# De Novo Triacylglycerol Biosynthesis TG(21:0/20:0/22:0) (SMP0158370)

Organism: Bos taurus
Category: Metabolite Pathway / Metabolic
Propagated by homology from SMP0026420

## Summary
A triglyceride (TG, triacylglycerol, TAG, or triacylglyceride) is an ester derived from glycerol and three fatty acids. Triglycerides are the main constituents of body fat in humans and other animals, as well as vegetable fat. They are also present in the blood to enable the bidirectional transference of adipose fat and blood glucose from the liver, and are a major component of human skin oils. (Wikipedia) De novo biosynthesis of triglycerides is also known as the phosphatidic acid pathway, and it is mainly associated with the liver and adipose tissue. All membrane-localized enzymes are coloured dark green in the image. First, dihydroxyacetone phosphate (or glycerone phosphate) from glycolysis is used by the cytosolic enzyme glycerol-3-phosphate dehydrogenase [NAD(+)] to synthesize sn-glycerol 3-phosphate. Second, the mitochondrial outer membrane enzyme glycerol-3-phosphate acyltransferase esterifies an acyl-group to the sn-1 position of sn-glycerol 3-phosphate to form 1-acyl-sn-glycerol 3-phosphate (lysophosphatidic acid or LPA). The next three steps are localized to the endoplasmic reticulum membrane. The enzyme 1-acyl-sn-glycerol-3-phosphate acyltransferase converts LPA into phosphatidic acid (1,2-diacyl-sn-glycerol 3-phosphate) by esterifying an acyl-group to the sn-2 position of the glycerol backbone. Next, magnesium-dependent phosphatidate phosphatase catalyzes the conversion of phosphatidic acid into diacylglycerol. Last, the enzyme diacylglycerol O-acyltransferase synthesizes triacylglycerol from diacylglycerol and a fatty acyl-CoA.

## Proteins
Glycerol-3-phosphate dehydrogenase [NAD(+)], cytoplasmic (GPD1, Q5EA88)

## Metabolites
Coenzyme A; DG(21:0/20:0/0:0); Dihydroxyacetone phosphate; Docosanoyl-CoA; Eicosanoyl-CoA; Glycerol 3-phosphate; Heneicosanoyl-CoA; Hydrogen Ion; LysoPA(21:0/0:0); NAD; NADH; PA(21:0/20:0); Phosphate; TG(21:0/20:0/22:0); Water

## Reactions among these elements
1. Dihydroxyacetone phosphate + NADH => Glycerol 3-phosphate + NAD; enzyme: Glycerol-3-phosphate dehydrogenase [NAD(+)], cytoplasmic (GPD1)
2. Heneicosanoyl-CoA + Glycerol 3-phosphate => Coenzyme A + LysoPA(21:0/0:0); enzyme: Glycerol-3-phosphate acyltransferase (GNPAT)
3. LysoPA(21:0/0:0) + Eicosanoyl-CoA => Coenzyme A + PA(21:0/20:0); enzyme: 1-Acyl-sn-glycerol-3-phosphate acyltransferase
4. PA(21:0/20:0) + Water => DG(21:0/20:0/0:0) + Phosphate; enzyme: Phosphatidate phosphatase
5. DG(21:0/20:0/0:0) + Docosanoyl-CoA => TG(21:0/20:0/22:0) + Coenzyme A; enzyme: Diacylglycerol O-acyltransferase

## References
PMID 16305752, PMID 16276094, PMID 11860120, PMID 19393038, PMID 11827942, PMID 12077321